939 (emmaatlls/git_repository_emma): Glyoxylate Metabolism
Organism: an organism or community that the file does not name
3 reactions and 4 genes.
The model file names no subsystems; reactions are grouped by the subsystem or pathway that their identifiers have in BiGG, VMH, KEGG or MetaCyc, so a group may be only a fragment of its pathway.

reaction | equation | compartment | EC | gene rule | PMID
4HGLSD | L 4 Hydroxyglutamate semialdehyde + H2O + NAD+ <-> L erythro 4 Hydroxyglutamate + 2 H+ + NADH | cytosol | 1.2.1.88 | - | -
Glycolate dehydrogenase (NAD) | Glyoxylate + H+ + NADH -> Glycolate + NAD+ | cytosol | 1.1.1.26, 1.1.1.29, 1.1.1.79 | GFFONJ_00492 or GFFONJ_01968 or GFFONJ_03748 | -
Glycolate dehydrogenase (NADP) | Glyoxylate + H+ + NADPH -> Glycolate + NADP+ | cytosol | 1.1.1.79 | GFFONJ_00492 or GFFONJ_00830 or GFFONJ_01968 | -